# O-Antigen nucleotide sugar biosynthesis - Xanthomonas sp. CPBF 426
KEGG pathway xaz00541
Organism: Xanthomonas sp. CPBF 426 (Prokaryotes > Bacteria > other Gammaproteobacteria > Xanthomonas)
Projected from a reference pathway through KEGG orthologs, so not all of it need apply to this organism.
Only part of this genome's gene assignments is listed here.
Class: Metabolism > Glycan biosynthesis and metabolism

## CMP-KDO biosynthesis, ribulose-5P => CMP-KDO (module M00063, complete in this genome)
1) D-Ribulose 5-phosphate <=> D-Arabinose 5-phosphate. D-Arabinose 5-phosphate <=> D-Ribulose 5-phosphate (R01530, EC 5.3.1.13). Catalysed by arabinose-5-phosphate isomerase: XSP_002777.
2) D-Arabinose 5-phosphate => 3-Deoxy-D-manno-octulosonate 8-phosphate. 3-Deoxy-D-manno-octulosonate 8-phosphate + Orthophosphate <=> Phosphoenolpyruvate + D-Arabinose 5-phosphate + H2O (R03254, EC 2.5.1.55). Catalysed by 2-dehydro-3-deoxyphosphooctonate aldolase (KDO 8-P synthase): kdsA (XSP_001777).
3) 3-Deoxy-D-manno-octulosonate 8-phosphate => 3-Deoxy-D-manno-octulosonate. 3-Deoxy-D-manno-octulosonate 8-phosphate + H2O <=> 3-Deoxy-D-manno-octulosonate + Orthophosphate (R03350, EC 3.1.3.45). Catalysed by 3-deoxy-D-manno-octulosonate 8-phosphate phosphatase (KDO 8-P phosphatase): XSP_002778.
4) 3-Deoxy-D-manno-octulosonate => CMP-3-deoxy-D-manno-octulosonate. CTP + 3-Deoxy-D-manno-octulosonate <=> Diphosphate + CMP-3-deoxy-D-manno-octulosonate (R03351, EC 2.7.7.38). Catalysed by 3-deoxy-manno-octulosonate cytidylyltransferase (CMP-KDO synthetase): XSP_002001, kdsB (XSP_002149).

## dTDP-L-Rha biosynthesis, Glc-1P => dTDP-L-Rha (module M00793, complete in this genome)
1) D-Glucose 1-phosphate => dTDP-glucose. dTTP + D-Glucose 1-phosphate <=> Diphosphate + dTDP-glucose (R02328, EC 2.7.7.24). Catalysed by glucose-1-phosphate thymidylyltransferase: rfbA (XSP_003324).
2) dTDP-glucose => dTDP-4-oxo-6-deoxy-D-glucose. dTDP-glucose <=> dTDP-4-oxo-6-deoxy-D-glucose + H2O (R06513, EC 4.2.1.46). Catalysed by dTDP-glucose 4,6-dehydratase: rfbB (XSP_003325).
3) dTDP-4-oxo-6-deoxy-D-glucose <=> dTDP-4-dehydro-beta-L-rhamnose (R06514, EC 5.1.3.13). Catalysed by dTDP-4-dehydrorhamnose 3,5-epimerase: rfbC (XSP_002086), rfbC (XSP_003323).
4) dTDP-4-dehydro-beta-L-rhamnose => dTDP-L-rhamnose. dTDP-L-rhamnose + NADP+ <=> dTDP-4-dehydro-beta-L-rhamnose + NADPH + H+ (R02777, EC 1.1.1.133). Catalysed by dTDP-4-dehydrorhamnose reductase: rfbD (XSP_003322).

## Further reactions
* D-Glucose 1-phosphate <=> CDP-glucose. CTP + D-Glucose 1-phosphate <=> Diphosphate + CDP-glucose (R00956, EC 2.7.7.33). Catalysed by glucose-1-phosphate cytidylyltransferase: rfbF (XSP_002088).
* GDP-mannose => GDP-4-dehydro-6-deoxy-D-mannose. GDP-mannose <=> GDP-4-dehydro-6-deoxy-D-mannose + H2O (R00888, EC 4.2.1.47). Catalysed by GDPmannose 4,6-dehydratase: gmd (XSP_003333).
* D-Glucose 1-phosphate <=> UDP-glucose. UTP + D-Glucose 1-phosphate <=> Diphosphate + UDP-glucose (R00289, EC 2.7.7.9). Catalysed by UTP--glucose-1-phosphate uridylyltransferase: galU (XSP_002213).
* N-Acetyl-alpha-D-glucosamine 1-phosphate => UDP-N-acetyl-alpha-D-glucosamine. UTP + N-Acetyl-alpha-D-glucosamine 1-phosphate <=> Diphosphate + UDP-N-acetyl-alpha-D-glucosamine (R00416, EC 2.7.7.23). Catalysed by bifunctional UDP-N-acetylglucosamine pyrophosphorylase / glucosamine-1-phosphate N-acetyltransferase: glmU (XSP_003381).

## Modules complete in this genome
* CMP-KDO biosynthesis, ribulose-5P => CMP-KDO (M00063)
* dTDP-L-Rha biosynthesis, Glc-1P => dTDP-L-Rha (M00793)
* GDP-6-deoxy-Tal biosynthesis, GDP-Man => GDP-6-deoxy-Tal (M01019)
